One subsystem of Automatically generated model for Zebrafish-Skin-wt - Zebrafish-Skin-wt (SimonLammmm/ad-pd-retinoid), a genome-scale metabolic model of an organism or community that the file does not name: 4 reactions.
The model file names no subsystems; reactions are grouped by the subsystem or pathway that their identifiers have in BiGG, VMH, KEGG or MetaCyc, so a group may be only a fragment of its pathway.

reaction | equation | compartment | EC | gene rule | PMID
[endoplasmic reticulum membrane] | 15HPET c [membrane] ⇌ 15H-11,12-EETA [endoplasmic reticulum lumen] | several | 1.14.14.1 | - | -
[endoplasmic reticulum membrane] | 15HPET c [membrane] ⇌ 15H-11,12-EETA [endoplasmic reticulum lumen] | several | 1.14.14.1 | - | -
[endoplasmic reticulum membrane] | H2O [endoplasmic reticulum lumen] + 15H-11,12-EETA [endoplasmic reticulum lumen] ⇌ 11,12,15-THETA [membrane] | several | 1.14.14.1 | - | -
[endoplasmic reticulum membrane] | H2O [endoplasmic reticulum lumen] + 15H-11,12-EETA [endoplasmic reticulum lumen] ⇌ 11,12,15-THETA [membrane] | several | 1.14.14.1 | - | -

Subsystem: Arachidonic acid metabolism